# Metabolic pathways - Bacillus mojavensis (part 7 of 8)
KEGG pathway bmoj01100
Organism: Bacillus mojavensis (Prokaryotes > Bacteria > Bacilli > Bacillus)
Genes are placed on KEGG's reference pathway by orthology. The organism may not use every step.

Further reactions:
* Links Ubiquinol and Ubiquinone. 2 Ubiquinol + Oxygen + 4 H+ <=> 2 Ubiquinone + 2 H2O + 4 H+ (R11325, EC 7.1.1.7). Catalysed by cytochrome bd ubiquinol oxidase subunit I: ythA (HC660_29350), cydA (HC660_37890); cytochrome bd ubiquinol oxidase subunit II: ythB (HC660_29360), cydB (HC660_37880).
* L-Homocysteine <=> Hydrogen sulfide. L-Homocysteine + H2O <=> Hydrogen sulfide + Ammonia + 2-Oxobutanoate (R01283, EC 4.4.1.2). Catalysed by cystathionine gamma-lyase / homocysteine desulfhydrase: mccB.
* L-Homocysteine <=> L-Methionine. S-Methyl-L-methionine + L-Homocysteine <=> 2 L-Methionine (R11063, EC 2.1.1.10). Catalysed by homocysteine S-methyltransferase: ybgG (HC660_02760).
* meso-2,6-Diaminoheptanedioate <=> UDP-N-acetylmuramoyl-L-alanyl-gamma-D-glutamyl-meso-2,6-diaminopimelate. ATP + UDP-N-acetylmuramoyl-L-alanyl-D-glutamate + meso-2,6-Diaminoheptanedioate <=> ADP + Orthophosphate + UDP-N-acetylmuramoyl-L-alanyl-gamma-D-glutamyl-meso-2,6-diaminopimelate (R02788, EC 6.3.2.13). Catalysed by UDP-N-acetylmuramoyl-L-alanyl-D-glutamate--2,6-diaminopimelate ligase: murE (HC660_15830).
* UDP-N-acetylmuramoyl-L-alanyl-gamma-D-glutamyl-meso-2,6-diaminopimelate <=> UDP-N-acetylmuramoyl-L-alanyl-D-glutamyl-6-carboxy-L-lysyl-D-alanyl-D-alanine. ATP + UDP-N-acetylmuramoyl-L-alanyl-gamma-D-glutamyl-meso-2,6-diaminopimelate + D-Alanyl-D-alanine <=> ADP + Orthophosphate + UDP-N-acetylmuramoyl-L-alanyl-D-glutamyl-6-carboxy-L-lysyl-D-alanyl-D-alanine (R04617, EC 6.3.2.10). Catalysed by UDP-N-acetylmuramoyl-tripeptide--D-alanyl-D-alanine ligase: murF (HC660_05040).
* UDP-N-acetylmuramoyl-L-alanyl-D-glutamyl-6-carboxy-L-lysyl-D-alanyl-D-alanine <=> Undecaprenyl-diphospho-N-acetylmuramoyl-L-alanyl-D-glutamyl-meso-2,6-diaminopimeloyl-D-alanyl-D-alanine. UDP-N-acetylmuramoyl-L-alanyl-D-glutamyl-6-carboxy-L-lysyl-D-alanyl-D-alanine + di-trans,poly-cis-Undecaprenyl phosphate <=> UMP + Undecaprenyl-diphospho-N-acetylmuramoyl-L-alanyl-D-glutamyl-meso-2,6-diaminopimeloyl-D-alanyl-D-alanine (R05630, EC 2.7.8.13). Catalysed by phospho-N-acetylmuramoyl-pentapeptide-transferase: mraY (HC660_15840).
* Undecaprenyl-diphospho-N-acetylmuramoyl-L-alanyl-D-glutamyl-meso-2,6-diaminopimeloyl-D-alanyl-D-alanine <=> Undecaprenyl-diphospho-N-acetylmuramoyl-(N-acetylglucosamine)-L-alanyl-D-glutamyl-meso-2,6-diaminopimeloyl-D-alanyl-D-alanine. Undecaprenyl-diphospho-N-acetylmuramoyl-L-alanyl-D-glutamyl-meso-2,6-diaminopimeloyl-D-alanyl-D-alanine + UDP-N-acetyl-alpha-D-glucosamine <=> Undecaprenyl-diphospho-N-acetylmuramoyl-(N-acetylglucosamine)-L-alanyl-D-glutamyl-meso-2,6-diaminopimeloyl-D-alanyl-D-alanine + UDP (R05032, EC 2.4.1.227). Catalysed by UDP-N-acetylglucosamine--N-acetylmuramyl-(pentapeptide) pyrophosphoryl-undecaprenol N-acetylglucosamine transferase: murG (HC660_15870).
* Sucrose <=> D-Glucose + D-Fructose. Sucrose + H2O <=> D-Fructose + D-Glucose (R00801, EC 3.2.1.10, 3.2.1.20, 3.2.1.26). Catalysed by oligo-1,6-glucosidase: ycdG; alpha-glucosidase: yugT (HC660_30120); beta-fructofuranosidase: sacA (HC660_37090).
* D-Glucose <=> Sucrose. D-Glucose + Levan <=> Sucrose + Levan (R05140, EC 2.4.1.10). Catalysed by levansucrase: sacB (HC660_33370).
* alpha,alpha'-Trehalose 6-phosphate <=> D-Glucose. H2O + alpha,alpha'-Trehalose 6-phosphate <=> D-Glucose + D-Glucose 6-phosphate (R00837, EC 3.2.1.122, 3.2.1.93). Catalysed by trehalose-6-phosphate hydrolase: mdxD (HC660_08240); maltose-6'-phosphate glucosidase: malA (HC660_08580).
* Cellulose <=> Cellodextrin. Cellulose + H2O <=> Cellulose + Cellodextrin (R11307, EC 3.2.1.4). Catalysed by endoglucanase: eglS (HC660_18660).
* Cellodextrin <=> Cellobiose (R11308, EC 3.2.1.4). Catalysed by endoglucanase: eglS.
* D-Glucuronolactone <=> D-Glucarate. D-Glucuronolactone + NAD+ + 2 H2O <=> D-Glucarate + NADH + H+ (R02957, EC 1.2.1.3). Catalysed by aldehyde dehydrogenase (NAD+): dhaS, ywdH, aldX.
* D-Glucarate <=> 5-Dehydro-4-deoxy-D-glucarate. D-Glucarate <=> 5-Dehydro-4-deoxy-D-glucarate + H2O (R02752, EC 4.2.1.40). Catalysed by glucarate dehydratase: gudD (HC660_02840).
* 5-Dehydro-4-deoxy-D-glucarate <=> 2,5-Dioxopentanoate. 5-Dehydro-4-deoxy-D-glucarate <=> 2,5-Dioxopentanoate + H2O + CO2 (R02279, EC 4.2.1.41). Catalysed by 5-dehydro-4-deoxyglucarate dehydratase: kdgD (HC660_02810).
* 2,5-Dioxopentanoate <=> 2-Oxoglutarate. 2,5-Dioxopentanoate + NAD+ + H2O <=> 2-Oxoglutarate + NADH + H+ (R11768, EC 1.2.1.-). Catalysed by alpha-ketoglutaric semialdehyde dehydrogenase: gucD (HC660_02820).
* D-Glucarate <=> 2-Dehydro-3-deoxy-D-glucarate. D-Glucarate <=> 2-Dehydro-3-deoxy-D-glucarate + H2O (R08056, EC 4.2.1.40). Catalysed by glucarate dehydratase: gudD.
* L-Xylulose <=> L-Xylulose 1-phosphate. ATP + L-Xylulose <=> ADP + L-Xylulose 1-phosphate (R01902, EC 2.7.1.5). Catalysed by rhamnulokinase: rhaB (HC660_30010).
* L-Arabinose <=> L-Ribulose (R01761, EC 5.3.1.4). Catalysed by L-arabinose isomerase: araA (HC660_27570).
* O-Succinyl-L-homoserine <=> 2-Oxobutanoate. O-Succinyl-L-homoserine + H2O <=> 2-Oxobutanoate + Succinate + Ammonia (R00999, EC 2.5.1.48). Catalysed by cystathionine gamma-synthase: metI.
* O-Succinyl-L-homoserine <=> L-Homocysteine. O-Succinyl-L-homoserine + Hydrogen sulfide <=> L-Homocysteine + Succinate (R01288, EC 2.5.1.48). Catalysed by cystathionine gamma-synthase: metI.
* Indole-3-acetaldehyde <=> Indole-3-acetate. Indole-3-acetaldehyde + NAD+ + H2O <=> Indole-3-acetate + NADH + H+ (R02678, EC 1.2.1.3). Catalysed by aldehyde dehydrogenase (NAD+): dhaS, ywdH, aldX.
* L-Tryptophan <=> Indolepyruvate. L-Tryptophan + H2O + Oxygen <=> Indolepyruvate + Ammonia + Hydrogen peroxide (R00677, EC 1.4.3.2). Catalysed by L-amino-acid oxidase: yobN.
* 3-Hydroxyanthranilate <=> Cinnavalininate. 2 3-Hydroxyanthranilate + 4 Oxygen <=> Cinnavalininate + 2 Superoxide + 2 Hydrogen peroxide + 2 H+ (R02670, EC 1.11.1.6). Catalysed by catalase: katA (HC660_09390), katX (HC660_37750), katE (HC660_38180).
* Nicotinate D-ribonucleotide <=> Nicotinate. Nicotinate D-ribonucleotide + Diphosphate + ADP + Orthophosphate <=> Nicotinate + 5-Phospho-alpha-D-ribose 1-diphosphate + ATP + H2O + H+ (R01724, EC 6.3.4.21). Catalysed by nicotinate phosphoribosyltransferase: pncB (HC660_30610).
* Nicotinate D-ribonucleotide <=> Nicotinate D-ribonucleoside. Nicotinate D-ribonucleotide + H2O <=> Nicotinate D-ribonucleoside + Orthophosphate (R03346, EC 3.1.3.5). Catalysed by 5'-nucleotidase: yunD; 2',3'-cyclic-nucleotide 2'-phosphodiesterase / 3'-nucleotidase / 5'-nucleotidase: yfkN.
* Nicotinate D-ribonucleoside <=> Nicotinate. Nicotinate D-ribonucleoside + Orthophosphate <=> Nicotinate + alpha-D-Ribose 1-phosphate + H+ (R02295, EC 2.4.2.1). Catalysed by purine-nucleoside phosphorylase: pupG; purine-nucleoside phosphorylase: deoD.
* NAD+ <=> NADP+. ATP + NAD+ <=> ADP + NADP+ (R00104, EC 2.7.1.23). Catalysed by NAD+ kinase: ppnKA (HC660_12190), ppnKB (HC660_28200).
* NAD+ <=> Nicotinamide. NAD+ + Histone N6-acetyl-L-lysine + H2O <=> Nicotinamide + Histone-L-lysine + O-Acetyl-ADP-ribose + H+ (R10633, EC 2.3.1.286). Catalysed by NAD-dependent protein deacetylase/lipoamidase: srtN (HC660_10240).
* NAD+ <=> Nicotinamide. NAD+ + Protein N6-acetyl-L-lysine + H2O <=> Nicotinamide + Protein lysine + O-Acetyl-ADP-ribose + H+ (R10634, EC 2.3.1.286). Catalysed by NAD-dependent protein deacetylase/lipoamidase: srtN.
* dGDP <=> dGTP. dGTP + Pyruvate <=> dGDP + Phosphoenolpyruvate (R01858, EC 2.7.1.40). Catalysed by pyruvate kinase: pyk.
* dGDP <=> dGMP. ATP + dGMP <=> ADP + dGDP (R02090, EC 2.7.4.8). Catalysed by guanylate kinase: gmk.
* dCDP <=> dCMP. ATP + dCMP <=> ADP + dCDP (R01665, EC 2.7.4.25). Catalysed by CMP/dCMP kinase: cmk.
* 4-Methyl-2-oxopentanoate <=> L-Leucine. L-Leucine + H2O + NAD+ <=> 4-Methyl-2-oxopentanoate + Ammonia + NADH + H+ (R01088, EC 1.4.1.9). Catalysed by leucine dehydrogenase: bcd.
* Links Enzyme N6-(lipoyl)lysine + 4-Methyl-2-oxopentanoate and [Dihydrolipoyllysine-residue (2-methylpropanoyl)transferase] S-(3-methylbutanoyl)dihydrolipoyllysine. 4-Methyl-2-oxopentanoate + Enzyme N6-(lipoyl)lysine <=> [Dihydrolipoyllysine-residue (2-methylpropanoyl)transferase] S-(3-methylbutanoyl)dihydrolipoyllysine + CO2 (R01702, EC 1.2.4.4). Catalysed by 2-oxoisovalerate dehydrogenase E1 component subunit alpha: bkdAA; 2-oxoisovalerate dehydrogenase E1 component subunit beta: bkdAB.
* 1,4-beta-D-Mannan <=> D-Mannose. 1,4-beta-D-Mannan + (n-1) H2O <=> n D-Mannose (R01332, EC 3.2.1.78). Catalysed by mannan endo-1,4-beta-mannosidase: gmuG (HC660_06280).
* L-Alanine <=> Pyruvate. L-Alanine + NAD+ + H2O <=> Pyruvate + Ammonia + NADH + H+ (R00396, EC 1.4.1.1). Catalysed by alanine dehydrogenase: ald (HC660_30780).
* L-Alanine <=> D-Alanine (R00401, EC 5.1.1.1). Catalysed by alanine racemase: alrA (HC660_05110), alrB (HC660_18160).
* 2,3-Dihydroxytoluene <=> 2-Hydroxy-6-keto-2,4-heptadienoate. 2,3-Dihydroxytoluene + Oxygen <=> 2-Hydroxy-6-keto-2,4-heptadienoate (R04089, EC 1.13.11.2). Catalysed by catechol 2,3-dioxygenase: catE.
* Formate <=> CO2. Formate + NAD+ <=> H+ + CO2 + NADH (R00519, EC 1.17.1.9). Catalysed by formate dehydrogenase major subunit: yjgC (HC660_12790), yrhE (HC660_25250).
* Formate <=> Oxalate. Oxalate <=> Formate + CO2 (R00522, EC 4.1.1.2). Catalysed by oxalate decarboxylase: oxdC (HC660_32090).
* N(omega)-Hydroxyarginine <=> Nitric oxide. 2 N(omega)-Hydroxyarginine + Reduced flavodoxin + 2 Oxygen <=> 2 L-Citrulline + 2 Nitric oxide + Oxidized flavodoxin + 2 H2O (R11713, EC 1.14.14.47). Catalysed by nitric-oxide synthase, bacterial: nosA (HC660_08120).
* L-Arginine <=> D-Arginine (R00567, EC 5.1.1.10). Catalysed by amino-acid racemase: racX, HC660_33300.
* D-Arginine <=> 5-Guanidino-2-oxopentanoate. D-Arginine + 2-Oxo acid <=> 5-Guanidino-2-oxopentanoate + D-Amino acid (R02924, EC 2.6.1.21). Catalysed by D-alanine transaminase: dat.
* L-Arginine <=> N(omega)-Hydroxyarginine. 2 L-Arginine + 2 Reduced flavodoxin + 2 Oxygen <=> 2 N(omega)-Hydroxyarginine + 2 Oxidized flavodoxin + 2 H2O (R11712, EC 1.14.14.47). Catalysed by nitric-oxide synthase, bacterial: nosA.
* L-Citrulline <=> L-Arginine. 2 L-Arginine + 3 Reduced flavodoxin + 4 Oxygen <=> 2 L-Citrulline + 2 Nitric oxide + 3 Oxidized flavodoxin + 4 H2O (R11711, EC 1.14.14.47). Catalysed by nitric-oxide synthase, bacterial: nosA.
* Indole <=> L-Tryptophan. L-Serine + Indole <=> L-Tryptophan + H2O (R00674, EC 4.2.1.20). Catalysed by tryptophan synthase alpha chain: trpA; tryptophan synthase beta chain: trpB.
* Pyridoxamine phosphate <=> Pyridoxamine. ATP + Pyridoxamine <=> ADP + Pyridoxamine phosphate (R02493, EC 2.7.1.35). Catalysed by pyridoxine kinase: pdxK.
* D-Glucono-1,5-lactone <=> beta-D-Glucose. beta-D-Glucose + NAD+ <=> D-Glucono-1,5-lactone + NADH + H+ (R01520, EC 1.1.1.47). Catalysed by glucose 1-dehydrogenase: ycdF (HC660_03180), gdh (HC660_04350).
* D-Glucono-1,5-lactone <=> beta-D-Glucose. beta-D-Glucose + NADP+ <=> D-Glucono-1,5-lactone + NADPH + H+ (R01521, EC 1.1.1.47). Catalysed by glucose 1-dehydrogenase: ycdF, gdh.
* D-Gluconic acid <=> 6-Phospho-D-gluconate. ATP + D-Gluconic acid <=> ADP + 6-Phospho-D-gluconate (R01737, EC 2.7.1.12). Catalysed by gluconokinase: gntK (HC660_39200).
* 2-Dehydro-3-deoxy-D-gluconate <=> (4S)-4,6-Dihydroxy-2,5-dioxohexanoate. 2-Dehydro-3-deoxy-D-gluconate + NAD+ <=> (4S)-4,6-Dihydroxy-2,5-dioxohexanoate + NADH + H+ (R01542, EC 1.1.1.127). Catalysed by 2-dehydro-3-deoxy-D-gluconate 5-dehydrogenase: kduD (HC660_20930).
* O-Phospho-L-serine <=> L-Cysteine. O-Phospho-L-serine + Hydrogen sulfide <=> L-Cysteine + Orthophosphate (R07274, EC 2.5.1.47). Catalysed by cysteine synthase: cysK, ytkP.
* Thiamine <=> 5-(2-Hydroxyethyl)-4-methylthiazole + 4-Amino-5-hydroxymethyl-2-methylpyrimidine. Thiamine + H2O <=> 4-Amino-5-hydroxymethyl-2-methylpyrimidine + 5-(2-Hydroxyethyl)-4-methylthiazole + H+ (R02133, EC 3.5.99.2). Catalysed by thiaminase (transcriptional activator TenA): tenA (HC660_12230).
* N-Formyl-4-amino-5-aminomethyl-2-methylpyrimidine <=> 4-Amino-5-aminomethyl-2-methylpyrimidine. N-Formyl-4-amino-5-aminomethyl-2-methylpyrimidine + H2O <=> 4-Amino-5-aminomethyl-2-methylpyrimidine + Formate (R11313, EC 3.5.1.-). Catalysed by formylaminopyrimidine deformylase: thiQ (HC660_16000).
* 4-Amino-5-aminomethyl-2-methylpyrimidine <=> 4-Amino-5-hydroxymethyl-2-methylpyrimidine. 4-Amino-5-aminomethyl-2-methylpyrimidine + H2O <=> 4-Amino-5-hydroxymethyl-2-methylpyrimidine + Ammonia (R09993, EC 3.5.99.2). Catalysed by thiaminase (transcriptional activator TenA): tenA.
* Tryptamine <=> Indole-3-acetaldehyde. Tryptamine + H2O + Oxygen <=> Indole-3-acetaldehyde + Ammonia + Hydrogen peroxide (R02173, EC 1.4.3.4). Catalysed by monoamine oxidase: yobN.
* Thymine <=> Thymidine. Thymidine + Orthophosphate <=> Thymine + 2-Deoxy-D-ribose 1-phosphate (R01570, EC 2.4.2.2). Catalysed by pyrimidine-nucleoside phosphorylase: pdp.
* Thymidine <=> dTMP. ATP + Thymidine <=> ADP + dTMP (R01567, EC 2.7.1.21). Catalysed by thymidine kinase: tdk (HC660_36130).
* dTTP <=> dTMP. dTTP + H2O <=> dTMP + Diphosphate (R11323, EC 3.6.1.-). Catalysed by nucleoside triphosphate pyrophosphatase: maf.
* Thymidine <=> dTMP. dTMP + H2O <=> Thymidine + Orthophosphate (R01569, EC 3.1.3.5). Catalysed by 5'-nucleotidase: yunD; 2',3'-cyclic-nucleotide 2'-phosphodiesterase / 3'-nucleotidase / 5'-nucleotidase: yfkN.
* 7,8-Diaminononanoate <=> 8-Amino-7-(carboxyamino)nonanoate. 7,8-Diaminononanoate + CO2 <=> 8-Amino-7-(carboxyamino)nonanoate (R12933, EC 6.3.3.3). Catalysed by dethiobiotin synthetase: bioD.
* 3-Hydroxypimeloyl-CoA <=> 3-Oxopimeloyl-CoA. 3-Hydroxypimeloyl-CoA + NAD+ <=> 3-Oxopimeloyl-CoA + NADH + H+ (R05305, EC 1.1.1.35). Catalysed by 3-hydroxyacyl-CoA dehydrogenase: fadN.
* 3-Oxopimeloyl-CoA <=> Glutaryl-CoA. 3-Oxopimeloyl-CoA + CoA <=> Glutaryl-CoA + Acetyl-CoA (R05586, EC 2.3.1.16). Catalysed by acetyl-CoA acyltransferase: fadA.
* Biotin <=> Biotinyl-5'-AMP. ATP + Biotin <=> Diphosphate + Biotinyl-5'-AMP (R01074, EC 6.3.4.15). Catalysed by BirA family transcriptional regulator, biotin operon repressor / biotin---[acetyl-CoA-carboxylase] ligase: birA (HC660_21240).
* Biotinyl-5'-AMP <=> Holo-[carboxylase]. Biotinyl-5'-AMP + Apo-[carboxylase] <=> AMP + Holo-[carboxylase] (R05145, EC 6.3.4.15). Catalysed by BirA family transcriptional regulator, biotin operon repressor / biotin---[acetyl-CoA-carboxylase] ligase: birA.
* Allantoate <=> (S)-Ureidoglycine. Allantoate + H2O <=> (S)-Ureidoglycine + Ammonia + CO2 (R02423, EC 3.5.3.9). Catalysed by allantoate deiminase: pucF (HC660_31350).
* Urea <=> HCO3-. Urea + 2 H2O <=> HCO3- + 2 Ammonia (R13420, EC 3.5.1.5). Catalysed by urease subunit alpha: ureC (HC660_35660); urease subunit beta: ureB (HC660_35670); urease subunit gamma: ureA (HC660_35680).
* HCO3- <=> CO2. HCO3- + H+ <=> CO2 + H2O (R10092, EC 4.2.1.1). Catalysed by carbonic anhydrase: ytiB (HC660_29330), yvdA (HC660_33510).
* (S)-Ureidoglycolate <=> Oxalureate. (S)-Ureidoglycolate + NAD+ <=> Oxalureate + NADH + H+ (R02935, EC 1.1.1.350). Catalysed by ureidoglycolate dehydrogenase (NAD+): yjmC (HC660_12940).
* (S)-Ureidoglycolate <=> Oxalureate. (S)-Ureidoglycolate + NADP+ <=> Oxalureate + NADPH + H+ (R02936, EC 1.1.1.154). Catalysed by ureidoglycolate dehydrogenase (NAD+): yjmC.
* (S)-Ureidoglycine <=> Glycine. (S)-Ureidoglycine + Glyoxylate <=> Glycine + Oxalureate (R10908, EC 2.6.1.112). Catalysed by (S)-ureidoglycine---glyoxylate transaminase: pucG (HC660_31340).
* Starch <=> Dextrin. Starch <=> Dextrin + Maltose (R02112, EC 3.2.1.1). Catalysed by alpha-amylase: HC660_17940.
* Maltodextrin <=> Maltose. Maltodextrin + H2O <=> Maltose (R11262, EC 3.2.1.1). Catalysed by alpha-amylase: HC660_17940.
* Maltose <=> D-Glucose. Maltose + H2O <=> 2 D-Glucose (R00028, EC 3.2.1.20). Catalysed by alpha-glucosidase: yugT.
* Tetrahydrobiopterin <=> 7,8-Dihydrobiopterin. Tetrahydrobiopterin + NADP+ <=> 7,8-Dihydrobiopterin + NADPH + H+ (R11765, EC 1.5.1.3). Catalysed by dihydrofolate reductase: dfrA.
* Tyramine <=> 4-Hydroxyphenylacetaldehyde. Tyramine + H2O + Oxygen <=> 4-Hydroxyphenylacetaldehyde + Ammonia + Hydrogen peroxide (R02382, EC 1.4.3.4). Catalysed by monoamine oxidase: yobN.
* Reduced FMN <=> FMN. Reduced FMN + NADP+ <=> FMN + NADPH + H+ (R05706, EC 1.5.1.38, 1.5.1.39). Catalysed by FMN reductase (NADPH): nfrAA (HC660_37160); FMN reductase [NAD(P)H]: nfrAB.
* Reduced FMN <=> Prenylated FMNH2. Dimethylallyl phosphate + Reduced FMN <=> Prenylated FMNH2 + Orthophosphate (R11225, EC 2.5.1.129). Catalysed by flavin prenyltransferase: ubiX.
* L-Ribulose 5-phosphate <=> L-Ribulose. ATP + L-Ribulose <=> ADP + L-Ribulose 5-phosphate (R02439, EC 2.7.1.16). Catalysed by L-ribulokinase: araB.
* Formaldehyde <=> Formate. Formaldehyde + NAD+ + H2O <=> Formate + NADH + H+ (R00604, EC 1.2.1.46). Catalysed by glutathione-independent formaldehyde dehydrogenase: yycR (HC660_39370).
* S-(Hydroxymethyl)glutathione <=> S-Formylglutathione. S-(Hydroxymethyl)glutathione + NAD+ <=> S-Formylglutathione + NADH + H+ (R06983, EC 1.1.1.284). Catalysed by S-(hydroxymethyl)glutathione dehydrogenase / alcohol dehydrogenase: adhB.
* Molybdoenzyme molybdenum cofactor <=> Guanylyl molybdenum cofactor. Molybdoenzyme molybdenum cofactor + GTP <=> Guanylyl molybdenum cofactor + Diphosphate (R11581, EC 2.7.7.77). Catalysed by molybdenum cofactor guanylyltransferase: mobA (HC660_14920).
* Dopamine <=> 3,4-Dihydroxyphenylacetaldehyde. Dopamine + H2O + Oxygen <=> 3,4-Dihydroxyphenylacetaldehyde + Ammonia + Hydrogen peroxide (R04300, EC 1.4.3.4). Catalysed by monoamine oxidase: yobN.
* 3-Methoxytyramine <=> 3-Methoxy-4-hydroxyphenylacetaldehyde. 3-Methoxytyramine + H2O + Oxygen <=> 3-Methoxy-4-hydroxyphenylacetaldehyde + Hydrogen peroxide + Ammonia (R04890, EC 1.4.3.4). Catalysed by monoamine oxidase: yobN.
* 5-Oxoproline <=> L-Glutamate. ATP + 5-Oxoproline + 2 H2O <=> ADP + Orthophosphate + L-Glutamate (R00251, EC 3.5.2.9). Catalysed by 5-oxoprolinase (ATP-hydrolysing) subunit A: pxpA (HC660_04480).
* Propanoate <=> Propanoyl-CoA. ATP + Propanoate + CoA <=> AMP + Diphosphate + Propanoyl-CoA (R00925, EC 6.2.1.1). Catalysed by acetyl-CoA synthetase: ytcI, acsA.
* Propanoate <=> Propanoyl phosphate. ATP + Propanoate <=> ADP + Propanoyl phosphate (R01353, EC 2.7.2.1). Catalysed by acetate kinase: ackA.
* D-Tagatose 6-phosphate <=> D-Tagatose 1,6-bisphosphate. D-Tagatose 6-phosphate + ATP <=> D-Tagatose 1,6-bisphosphate + ADP (R03236, EC 2.7.1.11). Catalysed by 6-phosphofructokinase 1: pfkA.
* D-Tagatose 6-phosphate <=> D-Tagatose 1,6-bisphosphate. CTP + D-Tagatose 6-phosphate <=> CDP + D-Tagatose 1,6-bisphosphate (R03237, EC 2.7.1.11). Catalysed by 6-phosphofructokinase 1: pfkA.
* D-Tagatose 6-phosphate <=> D-Tagatose 1,6-bisphosphate. UTP + D-Tagatose 6-phosphate <=> UDP + D-Tagatose 1,6-bisphosphate (R03238, EC 2.7.1.11). Catalysed by 6-phosphofructokinase 1: pfkA.
* D-Tagatose 6-phosphate <=> D-Tagatose 1,6-bisphosphate. ITP + D-Tagatose 6-phosphate <=> IDP + D-Tagatose 1,6-bisphosphate (R03239, EC 2.7.1.11). Catalysed by 6-phosphofructokinase 1: pfkA.
* myo-Inositol 4-phosphate <=> myo-Inositol. myo-Inositol 4-phosphate + H2O <=> myo-Inositol + Orthophosphate (R01186, EC 3.1.3.25). Catalysed by myo-inositol-1(or 4)-monophosphatase: suhB.
* 4-Aminobutyraldehyde <=> 4-Aminobutanoate. 4-Aminobutyraldehyde + NADP+ + H2O <=> 4-Aminobutanoate + NADPH + H+ (R01986, EC 1.2.1.3). Catalysed by aldehyde dehydrogenase (NAD+): dhaS, ywdH, aldX.
* 4-Aminobutyraldehyde <=> 4-Aminobutanoate. 4-Aminobutyraldehyde + NAD+ + H2O <=> 4-Aminobutanoate + NADH + H+ (R02549, EC 1.2.1.3). Catalysed by aldehyde dehydrogenase (NAD+): dhaS, ywdH, aldX.
* Putrescine <=> N-Acetylputrescine. Acetyl-CoA + Putrescine <=> CoA + N-Acetylputrescine (R01154, EC 2.3.1.57). Catalysed by diamine N-acetyltransferase: bltD (HC660_05860).
* L-Noradrenaline <=> 3,4-Dihydroxymandelaldehyde. L-Noradrenaline + H2O + Oxygen <=> 3,4-Dihydroxymandelaldehyde + Ammonia + Hydrogen peroxide (R02532, EC 1.4.3.4). Catalysed by monoamine oxidase: yobN.
* 3,4-Dihydroxymandelaldehyde <=> L-Adrenaline. L-Adrenaline + H2O + Oxygen <=> 3,4-Dihydroxymandelaldehyde + Methylamine + Hydrogen peroxide (R02919, EC 1.4.3.4). Catalysed by monoamine oxidase: yobN.
* L-Metanephrine <=> 3-Methoxy-4-hydroxyphenylglycolaldehyde. L-Metanephrine + H2O + Oxygen <=> 3-Methoxy-4-hydroxyphenylglycolaldehyde + Hydrogen peroxide + Methylamine (R04894, EC 1.4.3.4). Catalysed by monoamine oxidase: yobN.
* 3,4-Dihydroxymandelaldehyde <=> 3,4-Dihydroxyphenylethyleneglycol. 3,4-Dihydroxyphenylethyleneglycol + NAD+ <=> 3,4-Dihydroxymandelaldehyde + NADH + H+ (R04880, EC 1.1.1.1). Catalysed by S-(hydroxymethyl)glutathione dehydrogenase / alcohol dehydrogenase: adhB.
* L-Normetanephrine <=> 3-Methoxy-4-hydroxyphenylglycolaldehyde. L-Normetanephrine + H2O + Oxygen <=> 3-Methoxy-4-hydroxyphenylglycolaldehyde + Ammonia + Hydrogen peroxide (R04893, EC 1.4.3.4). Catalysed by monoamine oxidase: yobN.
* L-Glutamate 5-semialdehyde <=> L-Glutamate. L-Glutamate 5-semialdehyde + NAD+ + H2O <=> L-Glutamate + NADH + H+ (R00245, EC 1.2.1.88). Catalysed by 1-pyrroline-5-carboxylate dehydrogenase: putC, rocA.
* 3'-Phosphoadenylyl sulfate <=> Adenylyl sulfate. 3'-Phosphoadenylyl sulfate + H2O <=> Adenylyl sulfate + Orthophosphate (R00508, EC 3.1.3.7). Catalysed by bifunctional oligoribonuclease and PAP phosphatase NrnA: nrnA (HC660_28050).
* D-Galactose <=> D-Tagatose (R13545, EC 5.3.1.4). Catalysed by L-arabinose isomerase: araA.
* Arabinan <=> L-Arabinose. Arabinan + H2O <=> Arabinan + L-Arabinose (R01762, EC 3.2.1.55). Catalysed by alpha-L-arabinofuranosidase: abfB (HC660_27280), abfA (HC660_27490); arabinoxylan arabinofuranohydrolase: xynD (HC660_18710).
* Lactose <=> alpha-D-Glucose + D-Galactose. Lactose + H2O <=> alpha-D-Glucose + D-Galactose (R01678, EC 3.2.1.23). Catalysed by beta-galactosidase: rhgZ (HC660_07560).
* Raffinose <=> Sucrose. Raffinose + H2O <=> D-Galactose + Sucrose (R01103, EC 3.2.1.22). Catalysed by alpha-galactosidase: melA (HC660_28940).
* Raffinose <=> Melibiose. Raffinose + H2O <=> Melibiose + D-Fructose (R02410, EC 3.2.1.26). Catalysed by beta-fructofuranosidase: sacA.
* Melibiose <=> D-Glucose. Melibiose + H2O <=> D-Galactose + D-Glucose (R01101, EC 3.2.1.22). Catalysed by alpha-galactosidase: melA.
* Stachyose <=> D-Gal alpha 1->6D-Gal alpha 1->6D-Glucose. Stachyose + H2O <=> D-Gal alpha 1->6D-Gal alpha 1->6D-Glucose + D-Fructose (R03635, EC 3.2.1.26). Catalysed by beta-fructofuranosidase: sacA.
* D-Gal alpha 1->6D-Gal alpha 1->6D-Glucose <=> D-Galactose. D-Gal alpha 1->6D-Gal alpha 1->6D-Glucose + H2O <=> D-Galactose + Melibiose (R05549, EC 3.2.1.22). Catalysed by alpha-galactosidase: melA.
* Raffinose <=> Stachyose. Stachyose + H2O <=> Raffinose + D-Galactose (R03634, EC 3.2.1.22). Catalysed by alpha-galactosidase: melA.
* sn-Glycerol 3-phosphate <=> Glycerone phosphate. sn-Glycerol 3-phosphate + NAD+ <=> Glycerone phosphate + NADH + H+ (R00842, EC 1.1.1.94). Catalysed by glycerol-3-phosphate dehydrogenase (NAD(P)+): gpsA (HC660_21630).
* sn-Glycerol 3-phosphate <=> Glycerone phosphate. sn-Glycerol 3-phosphate + NADP+ <=> Glycerone phosphate + NADPH + H+ (R00844, EC 1.1.1.94). Catalysed by glycerol-3-phosphate dehydrogenase (NAD(P)+): gpsA.
* sn-Glycerol 3-phosphate <=> Glycerol. ATP + Glycerol <=> ADP + sn-Glycerol 3-phosphate (R00847, EC 2.7.1.30). Catalysed by glycerol kinase: glpK (HC660_09880).
* sn-Glycerol 3-phosphate <=> Glycerone phosphate. sn-Glycerol 3-phosphate + FAD <=> Glycerone phosphate + FADH2 (R00848, EC 1.1.5.3). Catalysed by glycerol-3-phosphate dehydrogenase: glpD (HC660_09890).
* sn-Glycerol 3-phosphate <=> 1-Acyl-sn-glycerol 3-phosphate. Acyl phosphate + sn-Glycerol 3-phosphate <=> 1-Acyl-sn-glycerol 3-phosphate + Orthophosphate (R12241, EC 2.3.1.275). Catalysed by acyl phosphate:glycerol-3-phosphate acyltransferase: plsY (HC660_18600).
* 1,2-Diacyl-sn-glycerol <=> Phosphatidate. ATP + 1,2-Diacyl-sn-glycerol <=> ADP + Phosphatidate (R02240, EC 2.7.1.107). Catalysed by diacylglycerol kinase (ATP): dagK (HC660_07110).
* 1,2-Diacyl-sn-glycerol <=> 3-D-Glucosyl-1,2-diacylglycerol. UDP-glucose + 1,2-Diacyl-sn-glycerol <=> UDP + 3-D-Glucosyl-1,2-diacylglycerol (R02689, EC 2.4.1.315). Catalysed by processive 1,2-diacylglycerol beta-glucosyltransferase: ugtP (HC660_20710).
* 3-D-Glucosyl-1,2-diacylglycerol <=> Diglucosyldiacylglycerol. 3-D-Glucosyl-1,2-diacylglycerol + UDP-glucose <=> Diglucosyldiacylglycerol + UDP (R04377, EC 2.4.1.315). Catalysed by processive 1,2-diacylglycerol beta-glucosyltransferase: ugtP.
* Diglucosyldiacylglycerol <=> Glycerophosphoglycoglycerolipid. Phosphatidylglycerol + Diglucosyldiacylglycerol <=> 1,2-Diacyl-sn-glycerol + Glycerophosphoglycoglycerolipid (R05081, EC 2.7.8.20). Catalysed by lipoteichoic acid synthase: ltaSA (HC660_07730), ltaSB (HC660_08200), ltaSC (HC660_23660), ltaSP (HC660_32210).
* alpha-Kojibiosyldiacylglycerol <=> Glycerophosphoglycoglycerolipid. Phosphatidylglycerol + alpha-Kojibiosyldiacylglycerol <=> 1,2-Diacyl-sn-glycerol + Glycerophosphoglycoglycerolipid (R10849, EC 2.7.8.20). Catalysed by lipoteichoic acid synthase: ltaSA, ltaSB, ltaSC, ltaSP.
* N-Acetyl-D-glucosamine 6-phosphate <=> D-Glucosamine 6-phosphate. N-Acetyl-D-glucosamine 6-phosphate + H2O <=> D-Glucosamine 6-phosphate + Acetate (R02059, EC 3.5.1.25). Catalysed by N-acetylglucosamine-6-phosphate deacetylase: nagA (HC660_33860).
* N-Acetyl-D-glucosamine 6-phosphate <=> N-Acetylmuramic acid 6-phosphate. (R)-Lactate + N-Acetyl-D-glucosamine 6-phosphate <=> N-Acetylmuramic acid 6-phosphate + H2O (R08555, EC 4.2.1.126). Catalysed by N-acetylmuramic acid 6-phosphate etherase: murQ (HC660_02110).
* 3-(Methylthio)propanoate <=> 1,2-Dihydroxy-5-(methylthio)pent-1-en-3-one. 1,2-Dihydroxy-5-(methylthio)pent-1-en-3-one + Oxygen <=> 3-(Methylthio)propanoate + Formate + CO (R07363, EC 1.13.11.53). Catalysed by 1,2-dihydroxy-3-keto-5-methylthiopentene dioxygenase: mtnD.
* Phytic acid <=> D-myo-Inositol 1,2,4,5,6-pentakisphosphate. Phytic acid + H2O <=> D-myo-Inositol 1,2,4,5,6-pentakisphosphate + Orthophosphate (R03371, EC 3.1.3.8). Catalysed by 3-phytase: phyC (HC660_20460).
* Lactosylceramide <=> Globotriaosylceramide. H2O + Globotriaosylceramide <=> D-Galactose + Lactosylceramide (R05961, EC 3.2.1.22). Catalysed by alpha-galactosidase: melA.
* Pectate <=> 4-(4-Deoxy-alpha-D-gluc-4-enuronosyl)-D-galacturonate. Pectate <=> 4-(4-Deoxy-alpha-D-gluc-4-enuronosyl)-D-galacturonate + Pectate (R02361, EC 4.2.2.2). Catalysed by pectate lyase: pelA (HC660_08000); pectate lyase C: pelC (HC660_33800).
* 5-Dehydro-4-deoxy-D-glucuronate <=> (4S)-4,6-Dihydroxy-2,5-dioxohexanoate (R04383, EC 5.3.1.17). Catalysed by 4-deoxy-L-threo-5-hexosulose-uronate ketol-isomerase: kduI (HC660_20920).
* CDP-diacylglycerol <=> Phosphatidylglycerophosphate. CDP-diacylglycerol + sn-Glycerol 3-phosphate <=> CMP + Phosphatidylglycerophosphate (R01801, EC 2.7.8.5). Catalysed by CDP-diacylglycerol---glycerol-3-phosphate 3-phosphatidyltransferase: pgsA (HC660_17550).
* Phosphatidylglycerophosphate <=> Phosphatidylglycerol. Phosphatidylglycerophosphate + H2O <=> Phosphatidylglycerol + Orthophosphate (R02029, EC 3.1.3.27). Catalysed by phosphatidylglycerophosphatase: yqeG (HC660_24490).
* Cardiolipin <=> Phosphatidylglycerol. 2 Phosphatidylglycerol <=> Cardiolipin + Glycerol (R07390, EC 2.7.8.-). Catalysed by cardiolipin synthase A/B: clsA (HC660_35620), clsB (HC660_36270), clsC (HC660_36320).
* D-Glucose 6-phosphate <=> D-Glucose. ATP + D-Glucose <=> ADP + D-Glucose 6-phosphate (R00299, EC 2.7.1.2). Catalysed by glucokinase: glcK.
* D-Glucose 6-phosphate <=> D-Fructose 6-phosphate (R00771, EC 5.3.1.9). Catalysed by glucose-6-phosphate isomerase: pgi.
* D-Ornithine <=> 5-Amino-2-oxopentanoic acid. D-Ornithine + 2-Oxo acid <=> 5-Amino-2-oxopentanoic acid + D-Amino acid (R02459, EC 2.6.1.21). Catalysed by D-alanine transaminase: dat.
* Lactosylceramide <=> Glucosylceramide. Lactosylceramide + H2O <=> Glucosylceramide + D-Galactose (R03355, EC 3.2.1.23). Catalysed by beta-galactosidase: rhgZ.
* Glutathione <=> Cys-Gly. Glutathione + H2O <=> Cys-Gly + L-Glutamate (R00494, EC 3.4.19.13). Catalysed by gamma-glutamyltranspeptidase / glutathione hydrolase: ggt (HC660_18990), hpxW (HC660_35070).
* Cys-Gly <=> Glycine + L-Cysteine. Cys-Gly + H2O <=> L-Cysteine + Glycine (R00899, EC 3.4.11.1). Catalysed by leucyl aminopeptidase: pepA (HC660_30900).
* Glutathione <=> (5-L-Glutamyl)-L-amino acid. Glutathione + L-Amino acid <=> Cys-Gly + (5-L-Glutamyl)-L-amino acid (R01262, EC 2.3.2.2). Catalysed by gamma-glutamyltranspeptidase / glutathione hydrolase: ggt, hpxW.
* R-S-Glutathione <=> R-S-Cysteinylglycine. R-S-Glutathione + H2O <=> R-S-Cysteinylglycine + L-Glutamate (R03916, EC 2.3.2.2). Catalysed by gamma-glutamyltranspeptidase / glutathione hydrolase: ggt, hpxW.
* R-S-Cysteinylglycine <=> S-Substituted L-cysteine. R-S-Cysteinylglycine + H2O <=> S-Substituted L-cysteine + Glycine (R04951, EC 3.4.11.1). Catalysed by leucyl aminopeptidase: pepA.
* Glutathione disulfide <=> Glutathione. Hydrogen peroxide + 2 Glutathione <=> Glutathione disulfide + 2 H2O (R00274, EC 1.11.1.9). Catalysed by glutathione peroxidase: bsaA (HC660_20690).
